A KEGG organism pathway
Organism: Penaeus monodon (black tiger shrimp) (Eukaryotes > Animals > other Arthropods > Crustaceans)
Derived from the reference map by orthology, which does not show that the pathway is active here.

## Reaction sequence 1
(1) Glycerone phosphate <=> D-Glyceraldehyde 3-phosphate. D-Glyceraldehyde 3-phosphate <=> Glycerone phosphate (R01015, EC 5.3.1.1). Catalysed by triosephosphate isomerase (TIM): 119572870, 119572952, 119572953, 119573118, 119573298, 119573300, 119573301, 119573302, 119573304, 119573305, 119573306, 119573308.
(2) D-Glyceraldehyde 3-phosphate <=> 3-Phospho-D-glyceroyl phosphate. D-Glyceraldehyde 3-phosphate + Orthophosphate + NAD+ <=> 3-Phospho-D-glyceroyl phosphate + NADH + H+ (R01061, EC 1.2.1.12). Catalysed by glyceraldehyde 3-phosphate dehydrogenase (phosphorylating): 119573278.
(3) 3-Phospho-D-glyceroyl phosphate <=> 3-Phospho-D-glycerate. ATP + 3-Phospho-D-glycerate <=> ADP + 3-Phospho-D-glyceroyl phosphate (R01512, EC 2.7.2.3). Catalysed by phosphoglycerate kinase: Pgk (119579419).
(4) 3-Phospho-D-glycerate <=> 2-Phospho-D-glycerate. 2-Phospho-D-glycerate <=> 3-Phospho-D-glycerate (R01518, EC 5.4.2.11). Catalysed by 2,3-bisphosphoglycerate-dependent phosphoglycerate mutase: 119590669.
(5) 2-Phospho-D-glycerate <=> Phosphoenolpyruvate. 2-Phospho-D-glycerate <=> Phosphoenolpyruvate + H2O (R00658, EC 4.2.1.11). Catalysed by enolase 1/2/3: Eno (119581864).
(6) Phosphoenolpyruvate => Pyruvate. ATP + Pyruvate <=> ADP + Phosphoenolpyruvate (R00200, EC 2.7.1.40). Catalysed by pyruvate kinase: 119570742.

## Reaction sequence 2
(1) D-Fructose 6-phosphate + D-Glyceraldehyde 3-phosphate <=> D-Erythrose 4-phosphate + D-Xylulose 5-phosphate (R01067, EC 2.2.1.1). Catalysed by transketolase: 119591030, 119591350.
(2) D-Erythrose 4-phosphate + D-Fructose 6-phosphate <=> Sedoheptulose 7-phosphate + D-Glyceraldehyde 3-phosphate. Sedoheptulose 7-phosphate + D-Glyceraldehyde 3-phosphate <=> D-Erythrose 4-phosphate + D-Fructose 6-phosphate (R08575, EC 2.2.1.2). Catalysed by transaldolase: Taldo (119592070).
(3) Sedoheptulose 7-phosphate + D-Glyceraldehyde 3-phosphate <=> D-Ribose 5-phosphate + D-Xylulose 5-phosphate (R01641, EC 2.2.1.1). Catalysed by transketolase: 119591030, 119591350.
(4) D-Xylulose 5-phosphate <=> D-Ribulose 5-phosphate. D-Ribulose 5-phosphate <=> D-Xylulose 5-phosphate (R01529, EC 5.1.3.1). Catalysed by ribulose-phosphate 3-epimerase: 119569666.
(5) D-Ribulose 5-phosphate <=> D-Ribose 5-phosphate. D-Ribose 5-phosphate <=> D-Ribulose 5-phosphate (R01056, EC 5.3.1.6). Catalysed by ribose 5-phosphate isomerase A: Rpi (119583783).

## Reaction sequence 3
(1) Oxaloacetate + Acetyl-CoA => Citrate. Citrate + CoA <=> Acetyl-CoA + H2O + Oxaloacetate (R00351, EC 2.3.3.1). Catalysed by citrate synthase: kdn (119591502).
(2) Citrate => Isocitrate. Citrate <=> cis-Aconitate + H2O (R01325, EC 4.2.1.3). Catalysed by aconitate hydratase: 119579503. Then: Isocitrate <=> cis-Aconitate + H2O (R01900, EC 4.2.1.3). Catalysed by aconitate hydratase: 119579503. Alternatively: Citrate <=> Isocitrate (R01324, EC 4.2.1.3). Catalysed by aconitate hydratase: 119579503.
(3) Isocitrate => 2-Oxoglutarate. Isocitrate + NADP+ <=> Oxalosuccinate + NADPH + H+ (R01899, EC 1.1.1.42). Catalysed by isocitrate dehydrogenase: Idh (119582004), 119598301. Then: Oxalosuccinate <=> 2-Oxoglutarate + CO2 (R00268, EC 1.1.1.42). Catalysed by isocitrate dehydrogenase: Idh, 119598301. Alternatively: Isocitrate + NADP+ <=> 2-Oxoglutarate + CO2 + NADPH + H+ (R00267, EC 1.1.1.42). Catalysed by isocitrate dehydrogenase: Idh, 119598301. Alternatively: Isocitrate + NAD+ <=> 2-Oxoglutarate + CO2 + NADH + H+ (R00709, EC 1.1.1.41). Catalysed by isocitrate dehydrogenase (NAD+): Idh3a (119577932), Idh3b (119590836).

## Reaction sequence 4
(1) 3-Phospho-D-glycerate <=> 3-Phosphonooxypyruvate. 3-Phospho-D-glycerate + NAD+ <=> 3-Phosphonooxypyruvate + NADH + H+ (R01513, EC 1.1.1.95). Catalysed by D-3-phosphoglycerate dehydrogenase / 2-oxoglutarate reductase: 119589790.
(2) 3-Phosphonooxypyruvate <=> O-Phospho-L-serine. O-Phospho-L-serine + 2-Oxoglutarate <=> 3-Phosphonooxypyruvate + L-Glutamate (R04173, EC 2.6.1.52). Catalysed by phosphoserine aminotransferase: 119599182.
(3) O-Phospho-L-serine => L-Serine. O-Phospho-L-serine + H2O <=> L-Serine + Orthophosphate (R00582, EC 3.1.3.3). Catalysed by phosphoserine phosphatase: 119578613, 119582245.

## Reaction sequence 5
(1) L-Glutamate => L-Glutamyl 5-phosphate. ATP + L-Glutamate <=> ADP + L-Glutamyl 5-phosphate (R00239, EC 2.7.2.11). Catalysed by delta-1-pyrroline-5-carboxylate synthetase: P5CS (119588661), 119588912.
(2) L-Glutamyl 5-phosphate => L-Glutamate 5-semialdehyde. L-Glutamate 5-semialdehyde + Orthophosphate + NADP+ <=> L-Glutamyl 5-phosphate + NADPH + H+ (R03313, EC 1.2.1.41). Catalysed by delta-1-pyrroline-5-carboxylate synthetase: P5CS, 119588912.
(3) L-Glutamate 5-semialdehyde => (S)-1-Pyrroline-5-carboxylate. L-Glutamate 5-semialdehyde <=> (S)-1-Pyrroline-5-carboxylate + H2O (R03314). Non-enzymatic.
(4) (S)-1-Pyrroline-5-carboxylate => L-Proline. L-Proline + NADP+ <=> (S)-1-Pyrroline-5-carboxylate + NADPH + H+ (R01251, EC 1.5.1.2). Catalysed by pyrroline-5-carboxylate reductase: 119581978, 119597566, 119597567.

## Reaction sequence 6
(1) L-Serine + L-Homocysteine => L-Cystathionine. L-Serine + L-Homocysteine <=> L-Cystathionine + H2O (R01290, EC 4.2.1.22). Catalysed by cystathionine beta-synthase: 119591914.
(2) L-Cystathionine => L-Cysteine. L-Cystathionine + H2O <=> L-Cysteine + Ammonia + 2-Oxobutanoate (R01001, EC 4.4.1.1). Catalysed by cystathionine gamma-lyase: Cth (119596235).

## Further reactions
  3-Methyl-2-oxobutanoic acid <=> L-Valine. L-Valine + 2-Oxoglutarate <=> 3-Methyl-2-oxobutanoic acid + L-Glutamate (R01214, EC 2.6.1.42). Catalysed by branched-chain amino acid aminotransferase: Bcat (119583848).
  (S)-3-Methyl-2-oxopentanoic acid <=> L-Isoleucine. L-Isoleucine + 2-Oxoglutarate <=> (S)-3-Methyl-2-oxopentanoic acid + L-Glutamate (R02199, EC 2.6.1.42). Catalysed by branched-chain amino acid aminotransferase: Bcat.
  meso-2,6-Diaminoheptanedioate => L-Lysine. meso-2,6-Diaminoheptanedioate <=> L-Lysine + CO2 (R00451, EC 4.1.1.20). Catalysed by diaminopimelate decarboxylase: 119589978.
  L-Homocysteine => L-Methionine. 5-Methyltetrahydrofolate + L-Homocysteine <=> Tetrahydrofolate + L-Methionine (R00946, EC 2.1.1.13). Catalysed by 5-methyltetrahydrofolate--homocysteine methyltransferase: 119576734.
  L-Citrulline + L-Aspartate => N-(L-Arginino)succinate. ATP + L-Citrulline + L-Aspartate <=> AMP + Diphosphate + N-(L-Arginino)succinate (R01954, EC 6.3.4.5). Catalysed by argininosuccinate synthase: Ass (119572464).
  L-Threonine => 2-Oxobutanoate. L-Threonine <=> 2-Oxobutanoate + Ammonia (R00996, EC 4.3.1.19). Catalysed by threonine dehydratase: 119574423; L-serine/L-threonine ammonia-lyase: 119568838, 119568840, 119589161.
  L-Methionine => S-Adenosyl-L-methionine. Orthophosphate + Diphosphate + S-Adenosyl-L-methionine <=> ATP + L-Methionine + H2O (R00177, EC 2.5.1.6). Catalysed by S-adenosylmethionine synthetase: 119579076, 119596460, 119596462.
  N-Acetylornithine => L-Ornithine. N-Acetylornithine + H2O <=> Acetate + L-Ornithine (R00669, EC 3.5.1.14). Catalysed by aminoacylase: 119582562.
  L-Arginine => L-Ornithine + Urea. L-Arginine + H2O <=> L-Ornithine + Urea (R00551, EC 3.5.3.1). Catalysed by arginase: 119596858.
  D-Fructose 6-phosphate <=> D-Fructose 1,6-bisphosphate. ATP + D-Fructose 6-phosphate <=> ADP + D-Fructose 1,6-bisphosphate (R00756, EC 2.7.1.11). Catalysed by 6-phosphofructokinase 1: Pfk (119594394).
  D-Fructose 1,6-bisphosphate <=> D-Glyceraldehyde 3-phosphate. D-Fructose 1,6-bisphosphate <=> Glycerone phosphate + D-Glyceraldehyde 3-phosphate (R01068, EC 4.1.2.13). Catalysed by fructose-bisphosphate aldolase, class I: 119594747, 119594748.
  Phenylpyruvate => L-Phenylalanine. L-Phenylalanine + 2-Oxoglutarate <=> Phenylpyruvate + L-Glutamate (R00694, EC 2.6.1.1). Catalysed by aspartate aminotransferase, cytoplasmic: Got1 (119593398); aspartate aminotransferase, mitochondrial: Got2 (119575290).
  3-(4-Hydroxyphenyl)pyruvate => L-Tyrosine. L-Tyrosine + 2-Oxoglutarate <=> 3-(4-Hydroxyphenyl)pyruvate + L-Glutamate (R00734, EC 2.6.1.1). Catalysed by aspartate aminotransferase, cytoplasmic: Got1; aspartate aminotransferase, mitochondrial: Got2.
  D-Ribose 5-phosphate => 5-Phospho-alpha-D-ribose 1-diphosphate. ATP + D-Ribose 5-phosphate <=> AMP + 5-Phospho-alpha-D-ribose 1-diphosphate (R01049, EC 2.7.6.1). Catalysed by ribose-phosphate pyrophosphokinase: Prps (119573380).
  L-Aspartate <=> Oxaloacetate. L-Aspartate + 2-Oxoglutarate <=> Oxaloacetate + L-Glutamate (R00355, EC 2.6.1.1). Catalysed by aspartate aminotransferase, cytoplasmic: Got1; aspartate aminotransferase, mitochondrial: Got2.
  L-Glutamate => L-Glutamine. ATP + L-Glutamate + Ammonia <=> ADP + Orthophosphate + L-Glutamine (R00253, EC 6.3.1.2). Catalysed by glutamine synthetase: 119588541, 119588542, 119588543, 119588544, 119588841.
  L-Threonine <=> Glycine. L-Threonine <=> Glycine + Acetaldehyde (R00751, EC 4.1.2.48). Catalysed by threonine aldolase: 119574093, 119576812, 119581623, 119581624.
  Glycine <=> L-Serine. 5,10-Methylenetetrahydrofolate + Glycine + H2O <=> Tetrahydrofolate + L-Serine (R00945, EC 2.1.2.1). Catalysed by glycine hydroxymethyltransferase: 119581859, Shmt (119588500).
  L-Serine => Pyruvate. L-Serine <=> Pyruvate + Ammonia (R00220, EC 4.3.1.17, 4.3.1.19). Catalysed by threonine dehydratase: 119574423; L-serine/L-threonine ammonia-lyase: 119568838, 119568840, 119589161.
  2-Oxoglutarate <=> L-Glutamate. L-Alanine + 2-Oxoglutarate <=> Pyruvate + L-Glutamate (R00258, EC 2.6.1.2). Catalysed by alanine transaminase: 119586106.
  (S)-1-Pyrroline-5-carboxylate => L-Proline. L-Proline + NAD+ <=> (S)-1-Pyrroline-5-carboxylate + NADH + H+ (R01248, EC 1.5.1.2). Catalysed by pyrroline-5-carboxylate reductase: 119581978, 119597566, 119597567.
  L-Phenylalanine => L-Tyrosine. Tetrahydrobiopterin + L-Phenylalanine + Oxygen <=> Dihydrobiopterin + L-Tyrosine + H2O (R01795, EC 1.14.16.1). Catalysed by phenylalanine-4-hydroxylase: 119573220.
  L-Leucine <=> 4-Methyl-2-oxopentanoate. L-Leucine + 2-Oxoglutarate <=> 4-Methyl-2-oxopentanoate + L-Glutamate (R01090, EC 2.6.1.42). Catalysed by branched-chain amino acid aminotransferase: Bcat.

## Other genes on the map
  119584663: LOW QUALITY PROTEIN: glutamate synthase [NADH], amyloplastic-like [K00264; EC 1.4.1.14]

This pathway is Biosynthesis of amino acids - Penaeus monodon (black tiger shrimp).
KEGG pathway pmoo01230
Class: Pathway map

This map presents a modular architecture of the biosynthesis pathways of twenty amino acids, which may be viewed as consisting of the core part and its extensions. The core part is the KEGG module for conversion of three-carbon compounds from glyceraldehyde-3P to pyruvate, together with the pathways around serine and glycine. This KEGG module is the most conserved one in the KEGG MODULE database and is found in almost all the completely sequenced genomes. The extensions are the pathways containing the reaction modules RM001, RM033, RM032, and RM002 for biosynthesis of branched-chain amino acids (left) and basic amino acids (bottom), and the pathways for biosynthesis of histidine and aromatic amino acids (top right). It is interesting to note that the so-called essential amino acids that cannot be synthesized in human and other organisms generally appear in these extensions. Furthermore, the bottom extension of basic amino acids appears to be most divergent containing multiple pathways for lysine biosynthesis and multiple gene sets for arginine biosynthesis.

## Modules complete in this genome
  Serine biosynthesis, glycerate-3P => serine (M00020)
  Cysteine biosynthesis, homocysteine + serine => cysteine (M00338)
  Citrate cycle, first carbon oxidation, oxaloacetate => 2-oxoglutarate (M00010)
  Glycolysis, core module involving three-carbon compounds (M00002)
  PRPP biosynthesis, ribose-5P => PRPP (M00005)
  Pentose phosphate pathway, non-oxidative phase, fructose-6P => ribose-5P (M00007)
  Proline biosynthesis, glutamate => proline (M00015)
